Riboflavin metabolism in Lactiplantibacillus plantarum JDM1
Subsystem of Lactobacillus plantarum JDM1 (Tjmoutinho/Lactobacillus), a genome-scale metabolic model of Lactiplantibacillus plantarum JDM1. It holds 8 reactions and 6 genes.
The model file names no subsystems; reactions are grouped by the subsystem or pathway that their identifiers have in BiGG, VMH, KEGG or MetaCyc, so a group may be only a fragment of its pathway.

reaction | equation | compartment | EC | gene rule | PMID
rxn05040_c: D-ribulose 5-phosphate formate-lyase (L-3,4-dihydroxybutan-2-one 4-phosphate-forming) | D-Ribulose5-phosphate → Formate + H+ + 3-4-dihydroxy-2-butanone4-phosphate | cytosol | 4.1.99.12 | 644042_._3_._peg_._1200 and 644042_._3_._peg_._1200 | -
rxn03080_c: 5-amino-6-(D-ribitylamino)uracil butanedionetransferase | 4--1-D-Ribitylamino-5-aminouracil + 3-4-dihydroxy-2-butanone4-phosphate ⇌ 2 H2O + Phosphate + H+ + 6-7-Dimethyl-8--1-D-ribityllumazine | cytosol | 2.5.1.78 | 644042_._3_._peg_._1201 | -
rxn00048_c: 6,7-Dimethyl-8-(1-D-ribityl)lumazine:6,7-dimethyl-8-(1-D-ribityl)lumazine 2,3-butanediyltransferase | H+ + 2 6-7-Dimethyl-8--1-D-ribityllumazine → Riboflavin + 4--1-D-Ribitylamino-5-aminouracil | cytosol | 2.5.1.9 | 644042_._3_._peg_._1199 | -
rxn00392_c: ATP:riboflavin 5'-phosphotransferase | ATP + Riboflavin ⇌ ADP + FMN + H+ | cytosol | 2.7.1.26 | (644042_._3_._peg_._1700 or 644042_._3_._peg_._708) and (644042_._3_._peg_._1700 or 644042_._3_._peg_._708) | -
rxn00122_c: ATP:FMN adenylyltransferase | ATP + FMN → PPi + FAD | cytosol | 2.7.7.2 | (644042_._3_._peg_._1700 or 644042_._3_._peg_._708) and (644042_._3_._peg_._1700 or 644042_._3_._peg_._708) | -
rxn00300_c: GTP 7,8-8,9-dihydrolase (diphosphate-forming) | 3 H2O + GTP → PPi + Formate + 3 H+ + 2,5-Diamino-6-(5'-phosphoribosylamino)-4-pyrimidineone | cytosol | 3.5.4.25 | 644042_._3_._peg_._1200 | -
rxn02475_c: 2,5-Diamino-6-hydroxy-4-(5-phosphoribosylamino)-pyrimidine 2-aminohydrolase | H2O + H+ + 2,5-Diamino-6-(5'-phosphoribosylamino)-4-pyrimidineone → NH3 + 5-Amino-6--5-phosphoribosylaminouracil | cytosol | 3.5.4.26 | 644042_._3_._peg_._1198 and 644042_._3_._peg_._1198 | -
rxn02474_c: 5-amino-6-(5-phosphoribitylamino)uracil:NADP+ 1'-oxidoreductase | NADP + 5-Amino-6--5-phosphoribitylaminouracil ⇌ NADPH + H+ + 5-Amino-6--5-phosphoribosylaminouracil | cytosol | 1.1.1.193 | 644042_._3_._peg_._1198 or 644042_._3_._peg_._1198 | -